Terpenoid backbone biosynthesis in Enterococcus faecalis Merz89
Subsystem of AGORA2 Enterococcus faecalis Merz89, a genome-scale metabolic model of Enterococcus faecalis Merz89, version 2.01. It holds 12 reactions and 5 genes.

1. 1-deoxy-D-xylulose 5-phosphate synthase (DXPS), EC 4.1.3.37
   Glyceraldehyde 3-phosphate + H+ + Pyruvate → CO2 + 1-deoxy-D-xylulose 5-phosphate  (cytosol)
   MetaNetX MNXR55306

2. 1-deoxy-D-xylulose reductoisomerase (DXPRIi), EC 1.1.1.267
   1-deoxy-D-xylulose 5-phosphate + H+ + NADPH → 2-C-methyl-D-erythritol 4-phosphate + NADP+  (cytosol)

3. 2-C-methyl-D-erythritol 4-phosphate cytidylyltransferase (MEPCT), EC 2.7.7.60
   2-C-methyl-D-erythritol 4-phosphate + CTP + H+ → 4-(cytidine 5-diphospho)-2-C-methyl-D-erythritol + Diphosphate  (cytosol)
   MetaNetX MNXR69431

4. 4-(cytidine 5-diphospho)-2-C-methyl-D-erythritol kinase (CDPMEK), EC 2.7.1.148
   4-(cytidine 5-diphospho)-2-C-methyl-D-erythritol + ATP → 2-phospho-4-(cytidine 5-diphospho)-2-C-methyl-D-erythritol + ADP + H+  (cytosol)
   Genes: WU3_RS14090
   MetaNetX MNXR1102

5. 2-C-methyl-D-erythritol 2,4-cyclodiphosphate synthase (MECDPS), EC 4.6.1.12
   2-phospho-4-(cytidine 5-diphospho)-2-C-methyl-D-erythritol → 2-C-methyl-D-erythritol 2,4-cyclodiphosphate + CMP  (cytosol)
   Genes: WU3_RS14045
   MetaNetX MNXR3474

6. 2C-methyl-D-erythritol 2,4 cyclodiphosphate dehydratase (MECDPDH2), EC 1.17.7.1
   2-C-methyl-D-erythritol 2,4-cyclodiphosphate + NADH → 1-hydroxy-2-methyl-2-(E)-butenyl 4-diphosphate + H2O + NAD+  (cytosol)
   MetaNetX MNXR55700

7. 1-hydroxy-2-methyl-2-(E)-butenyl 4-diphosphate reductase (dmpp) (DMPPS), EC 1.17.1.2
   1-hydroxy-2-methyl-2-(E)-butenyl 4-diphosphate + H+ + NADH → Dimethylallyl diphosphate + H2O + NAD+  (cytosol)
   MetaNetX MNXR68731

8. geranylgeranyltranstransferase (GGTT), EC 2.5.1.81
   2-trans,6-trans,10-trans-geranylgeranyl diphosphate(3-) + Isopentenyl diphosphate → all-trans-Pentaprenyl diphosphate + Diphosphate  (cytosol)
   Genes: (WU3_RS08135 or WU3_RS13170) or WU3_RS13165
   MetaNetX MNXR71442

9. trans-pentaprenyltranstransferase (PPTT), EC 2.5.1.90
   Isopentenyl diphosphate + all-trans-Pentaprenyl diphosphate → all-trans-Hexaprenyl diphosphate + Diphosphate  (cytosol)
   Genes: (WU3_RS08135 or WU3_RS13170) or WU3_RS13165
   MetaNetX MNXR74519

10. trans-hexaprenyltranstransferase (HEXTT), EC 2.5.1.30
   all-trans-Hexaprenyl diphosphate + Isopentenyl diphosphate → all-trans-Heptaprenyl diphosphate + Diphosphate  (cytosol)
   Genes: (WU3_RS08135 or WU3_RS13170) and WU3_RS13165
   MetaNetX MNXR69238

11. all-trans-Heptaprenyltransferase (HETT), EC 2.5.1.90
   all-trans-Heptaprenyl diphosphate + Isopentenyl diphosphate → all-trans-Octaprenyl diphosphate + Diphosphate  (cytosol)
   MetaNetX MNXR74518

12. prenyl transferase (PREN), EC 2.5.1.30
   Farnesyl diphosphate + 4 Isopentenyl diphosphate → all-trans-Heptaprenyl diphosphate + 4 Diphosphate  (cytosol)

Genes: WU3_RS14090, WU3_RS08135, WU3_RS13170, WU3_RS13165, WU3_RS14045